Flavobacterium johnsonia johnsoniae UW101 SEED model (ModelSEED/ProjectNotebooks): Phenylalanine and Tyrosine Branches from Chorismate
Organism: an organism or community that the file does not name
3 reactions and 3 genes.

- Oxaloacetate + Pretyrosine <-> L-Aspartate + Prephenate in the cytosol. L-Aspartate:2-oxoglutarate aminotransferase (EC 2.6.1.57), encoded by peg.513.
- 2-Oxoglutarate + L-Phenylalanine <-> L-Glutamate + Phenylpyruvate in the cytosol. L-Phenylalanine:2-oxoglutarate aminotransferase (EC 2.6.1.1), encoded by (peg.216) or (peg.2859) or (peg.513).
- 2-Oxoglutarate + L-Tyrosine <-> L-Glutamate + p-hydroxyphenylpyruvate in the cytosol. L-Tyrosine:2-oxoglutarate aminotransferase (EC 2.6.1.1), encoded by (peg.216) or (peg.2859) or (peg.513).